A KEGG organism pathway
Organism: Moraxella catarrhalis BBH18 (Prokaryotes > Bacteria > other Gammaproteobacteria > Moraxella)
The steps and any description are KEGG's general ones. This genome's genes are matched to them by orthology.

[Reaction sequence 1 (genes listed for only part of it)]
(1) Pyruvate => (R)-2-Methylmalate. Reaction R07399. No gene is listed for this step.
(2) (R)-2-Methylmalate <=> 2-Methylmaleate. (R)-2-Methylmalate <=> 2-Methylmaleate + H2O (R03896, EC 4.2.1.35). Catalysed by 3-isopropylmalate/(R)-2-methylmalate dehydratase large subunit: leuC (MCR_1025); 3-isopropylmalate/(R)-2-methylmalate dehydratase small subunit: leuD (MCR_1024).
(3) 2-Methylmaleate <=> D-erythro-3-Methylmalate. 2-Methylmaleate + H2O <=> D-erythro-3-Methylmalate (R03898, EC 4.2.1.35). Catalysed by 3-isopropylmalate/(R)-2-methylmalate dehydratase large subunit: leuC; 3-isopropylmalate/(R)-2-methylmalate dehydratase small subunit: leuD.
(4) D-erythro-3-Methylmalate <=> 2-Oxobutanoate. 2-Oxobutanoate + CO2 + NADH + H+ <=> D-erythro-3-Methylmalate + NAD+ (R00994, EC 1.1.1.85). Catalysed by 3-isopropylmalate dehydrogenase: leuB (MCR_1022).

[Further reactions]
  Pyruvate => (S)-2-Acetolactate. (S)-2-Acetolactate + CO2 <=> 2 Pyruvate (R00226, EC 2.2.1.6). Catalysed by acetolactate synthase I/II/III large subunit: ilvB (MCR_1548); acetolactate synthase I/III small subunit: ilvN (MCR_1547).
  (3S)-Citramalyl-CoA <=> Pyruvate. (3S)-Citramalyl-CoA <=> Acetyl-CoA + Pyruvate (R00237, EC 4.1.3.25). Catalysed by (S)-citramalyl-CoA lyase: MCR_0407.

The pathway described above: C5-Branched dibasic acid metabolism - Moraxella catarrhalis BBH18
KEGG pathway mct00660
Class: Metabolism > Carbohydrate metabolism
